One subsystem of reconC (resendislab/Modeling_Heterogeneity_Cancer_Metabolism_MICOM), a genome-scale metabolic model of Homo sapiens: 5 reactions and 4 genes.

1. acetyl-CoA hydrolase, EC 3.1.2.1
   H2O + acetyl-CoA(4-) -> H+ + coenzyme A(4-) + acetate  (cytoplasm)
   Genes: ACOT12
   Evidence: PMID 16951743, 16951744, 6109001
   Note: NCD. measured in rat brain; 78.7 % identical enzyme cloned from human liver cDNA

2. D-lactate dehydrogenase, EC 1.1.1.28
   NAD(1-) + (R)-lactate <-> H+ + pyruvate + NADH(2-)  (cytoplasm)
   Genes: LDHD
   Evidence: PMID 11955284, 12127981
   Note: See also LDL_L. D-lactate metabolism measured in rat mitochondria; probably depend on D-LDH activity in matrix plus transport activity across mitochondrial membrane; putative human D-LDH cloned ; D-lactate formed in nanomolar concentrations via the methylglyoxal pathway; D- -hydroxy acid dehydrogenase (EC 1.1.99.6)

3. malic enzyme (NAD), mitochondrial, EC 1.1.1.40
   NAD(1-) + (S)-malate(2-) -> CO2 + NADH(2-) + pyruvate  (mitochondrion)
   Genes: ME2

4. malic enzyme (NADP), mitochondrial, EC 1.1.1.40
   NADP(3-) + (S)-malate(2-) -> NADPH(4-) + CO2 + pyruvate  (mitochondrion)
   Genes: ME2 or ME3
   Evidence: PMID 1993674

5. Transport reaction
   dUMP(2-) [mitochondrion] -> dUMP(2-) [cytoplasm]
   Evidence: PMID 12657464, 14519855, 16194150

Subsystem: Pyruvate metabolism